One subsystem of model_An gapfilled from CarveMe reactions (pramotec/GSMN_chlamy), a genome-scale metabolic model of an organism or community that the file does not name: 46 reactions.
The model file names no subsystems; reactions are grouped by the subsystem or pathway that their identifiers have in BiGG, VMH, KEGG or MetaCyc, so a group may be only a fragment of its pathway.

1. ATP:adenylylsulfate 3'-phosphotransferase, chloroplast, EC 2.7.1.25
   Adenosine 5'-phosphosulfate + ATP -> ADP + H+ + 3'-Phosphoadenylyl sulfate  (chloroplast)

2. ATP:adenylylsulfate 3'-phosphotransferase, mitochondria, EC 2.7.1.25
   Adenosine 5'-phosphosulfate + ATP -> ADP + H+ + 3'-Phosphoadenylyl sulfate  (mitochondria)

3. ADP:ATP adenylyltransferase, EC 2.7.7.53
   ADP + ATP + H+ -> P1,P4-Bis(5'-adenosyl) tetraphosphate + Phosphate  (nucleus)

4. bis(5'-nucleosyl)-tetraphosphatase (symmetrical), EC 3.6.1.41
   P1,P4-Bis(5'-adenosyl) tetraphosphate + H2O -> 2 ADP + 2 H+  (nucleus)

5. adenylate cyclase, nucleus, EC 4.6.1.1
   ATP -> cAMP + Diphosphate  (nucleus)

6. adenosine 3',5'-phosphate 5'-nucleotidohydrolase, nucleus, EC 3.1.4.17, 3.1.4.53
   cAMP + H2O -> AMP + H+  (nucleus)

7. adenylosuccinate synthase, chloroplast, EC 6.3.4.4
   L-Aspartate + GTP + IMP -> N6-(1,2-Dicarboxyethyl)-AMP + GDP + 3 H+ + Phosphate  (chloroplast)

8. dGTP:pyruvate 2-O-phosphotransferase, cytosol, EC 2.7.1.40
   dGDP + H+ + Phosphoenolpyruvate -> dGTP + Pyruvate  (cytosol)

9. dGTP:pyruvate 2-O-phosphotransferase, mitochondria, EC 2.7.1.40
   dGDP + 2 H+ + Phosphoenolpyruvate -> dGTP + Pyruvate  (mitochondria)

10. APS:ATP adenylyltransferase, EC 2.7.7.53
   Adenosine 5'-phosphosulfate + ATP -> P1,P4-Bis(5'-adenosyl) tetraphosphate + Sulfate  (nucleus)

11. ATP:AMP phosphotransferase, chloroplast, EC 2.7.4.3
   AMP + ATP -> 2 ADP  (chloroplast)

12. ATP:dAMP phosphotransferase, chloroplast, EC 2.7.4.11, 2.7.4.13, 2.7.4.3
   ATP + dAMP -> ADP + dADP  (chloroplast)

13. ATP:dAMP phosphotransferase, mitochondria, EC 2.7.4.11, 2.7.4.13, 2.7.4.3
   ATP + dAMP -> ADP + dADP  (mitochondria)

14. dATP:pyruvate 2-O-phosphotransferase, EC 2.7.1.40
   dADP + H+ + Phosphoenolpyruvate -> dATP + Pyruvate  (mitochondria)

15. ATP:dGDP phosphotransferase, mitochondria, EC 2.7.4.6
   ATP + dGDP + H+ -> ADP + dGTP  (mitochondria)

16. ATP:GDP phosphotransferase, mitochondria, EC 2.7.4.6
   ATP + GDP + H+ -> ADP + GTP  (mitochondria)

17. ATP phosphohydrolase, mitochondria, EC 3.6.1.15, 3.6.1.3, 3.6.1.5
   ATP + H2O -> ADP + H+ + Phosphate  (mitochondria)

18. bis(5'-adenosyl)-triphosphatase, EC 3.6.1.29
   P1,P3-Bis(5'-adenosyl) triphosphate + H2O -> ADP + AMP + 2 H+  (nucleus)

19. Guanosine 3'-diphosphate 5'-triphosphate 5'-phosphohydrolase, EC 3.6.1.11, 3.6.1.40
   Guanosine 3'-diphosphate 5'-triphosphate + H2O <-> 2 H+ + Phosphate + Guanosine 3',5'-bis(diphosphate)  (cytosol)

20. GMP:diphosphate 5-phospho-alpha-D-ribosyltransferase, EC 2.4.2.22, 2.4.2.7, 2.4.2.8
   Guanine + H+ + 5-Phospho-alpha-D-ribose 1-diphosphate <-> GMP + Diphosphate  (cytosol)

21. GMP-5'-nucleotidase, EC 3.1.3.5
   GMP + H2O -> Guanosine + H+ + Phosphate  (cytosol)

22. GTP:pyruvate 2-O-phosphotransferase, mitochondria, EC 2.7.1.40
   GDP + 2 H+ + Phosphoenolpyruvate -> GTP + Pyruvate  (mitochondria)

23. guanylate cyclase, EC 4.6.1.1, 4.6.1.2
   GTP -> 3',5'-Cyclic GMP + H+ + Diphosphate  (cytosol)

24. Guanosine 3',5'-cyclic phosphate 5'-nucleotidohydrolase, EC 3.1.4.17, 3.1.4.35
   3',5'-Cyclic GMP + H2O -> GMP  (cytosol)

25. guanylate cyclase, nucleus, EC 4.6.1.1, 4.6.1.2
   GTP -> 3',5'-Cyclic GMP + H+ + Diphosphate  (nucleus)

26. IMP dehydrogenase, mitochondria, EC 1.1.1.205
   H2O + IMP + NAD+ -> H+ + NADH + Xanthosine 5'-phosphate  (mitochondria)

27. GMP synthase (glutamine-hydrolysing), mitochondria, EC 6.3.5.2
   ATP + L-Glutamine + H2O + Xanthosine 5'-phosphate -> AMP + L-Glutamate + GMP + 4 H+ + Diphosphate  (mitochondria)

28. GMP synthase, mitochondria, EC 6.3.5.2
   ATP + Ammonium + Xanthosine 5'-phosphate -> AMP + GMP + 4 H+ + Diphosphate  (mitochondria)

29. 3'-Phosphoadenylylsulfate:protein-tyrosine O-sulfotransferase
   3'-Phosphoadenylyl sulfate + L-Tyrosine -> Adenosine 3',5'-bisphosphate + Protein L-tyrosine sulfate  (cytosol)

30. phosphoribosylamine---glycine ligase, chloroplast, EC 6.3.4.13
   ATP + Glycine + 5-Phospho-beta-D-ribosylamine -> ADP + N1-(5-Phospho-D-ribosyl)glycinamide + H+ + Phosphate  (chloroplast)

31. phosphoribosylaminoimidazole carboxylase, cytosol, EC 4.1.1.21
   5-amino-1-(5-phospho-D-ribosyl)imidazole + CO2 <-> 5-amino-1-(5-phospho-D-ribosyl)imidazole-4-carboxylate + 2 H+  (cytosol)

32. phosphoribosylformylglycinamidine synthase, chloroplast, EC 6.3.5.3
   ATP + N2-Formyl-N1-(5-phospho-D-ribosyl)glycinamide + L-Glutamine + H2O -> ADP + 2-(Formamido)-N1-(5-phospho-D-ribosyl)acetamidine + L-Glutamate + H+ + Phosphate  (chloroplast)

33. phosphoribosylformylglycinamidine cyclo-ligase, chloroplast, EC 6.3.3.1
   ATP + 2-(Formamido)-N1-(5-phospho-D-ribosyl)acetamidine -> ADP + 5-amino-1-(5-phospho-D-ribosyl)imidazole + H+ + Phosphate  (chloroplast)

34. phosphoribosylaminoimidazole carboxylase, chloroplast, EC 4.1.1.21
   5-amino-1-(5-phospho-D-ribosyl)imidazole + CO2 <-> 5-amino-1-(5-phospho-D-ribosyl)imidazole-4-carboxylate + H+  (chloroplast)

35. phosphoribosylaminoimidazolesuccinocarboxamide synthase, chloroplast, EC 6.3.2.6
   5-amino-1-(5-phospho-D-ribosyl)imidazole-4-carboxylate + L-Aspartate + ATP -> (S)-2-[5-Amino-1-(5-phospho-D-ribosyl)imidazole-4-carboxamido]succinate + ADP + H+ + Phosphate  (chloroplast)

36. urate oxidase, EC 1.7.3.3
   H2O + O2 + Urate -> 5-Hydroxyisourate + Hydrogen peroxide + H+  (mitochondria)

37. hydroxyisourate hydrolase, EC 3.5.2.17
   5-Hydroxyisourate + H2O -> 5-Hydroxy-2-oxo-4-ureido-2,5-dihydro-1H-imidazole-5-carboxylate  (mitochondria)

38. allantoin synthetase
   5-Hydroxy-2-oxo-4-ureido-2,5-dihydro-1H-imidazole-5-carboxylate -> Allantoin + CO2 + H+  (mitochondria)

39. (S)(+)-allantoin amidohydrolase, EC 3.5.2.5
   Allantoin + H2O + H+ -> Allantoate  (mitochondria)

40. allantoate amidinohydrolase, EC 3.5.3.4
   Allantoate + H2O + H+ <-> (-)-Ureidoglycolate + Urea  (mitochondria)

41. ureidoglycine aminohydrolase, EC 3.5.3.9
   H2O + H+ + Ureidoglycine <-> Ammonium + (-)-Ureidoglycolate  (mitochondria)

42. allantoate amidinohydrolase (decarboxylating), EC 3.5.3.9
   Allantoate + H2O + H+ -> CO2 + Ammonium + Ureidoglycine  (mitochondria)

43. Deoxyadenosine kinase, EC 2.7.1.145, 2.7.1.74, 2.7.1.76
   ATP + Deoxyadenosine -> ADP + dAMP + H+  (cytosol)

44. Deoxyguanosine kinase, EC 2.7.1.113, 2.7.1.145, 2.7.1.74
   ATP + Deoxyguanosine -> ADP + dGMP + H+  (cytosol)

45. Nucleoside diphosphate kinase  ATPIDP, EC 2.7.4.6
   ATP + IDP <-> ADP + ITP  (cytosol)

46. DATP:pyruvate O2-phosphotransferase Purine metabolism EC:2.7.1.40
   dADP + H+ + Phosphoenolpyruvate -> dATP + Pyruvate  (cytosol)

Subsystem: Purine metabolism